Cysteine Metabolism in an organism or community that the file does not name
Subsystem of iRHx_sap_KO_pdh.smbl (St659/SodalisFBAEvolution), a genome-scale metabolic model of an organism or community that the file does not name. It holds 11 reactions.
The model file names no subsystems; reactions are grouped by the subsystem or pathway that their identifiers have in BiGG, VMH, KEGG or MetaCyc, so a group may be only a fragment of its pathway.

1. D-cysteine desulfhydrase (CYSDDS), EC 4.4.1.15
   D-Cysteine + H2O -> Hydrogen sulfide + Ammonium + Pyruvate  (cytosol)
   Rhea http://identifiers.org/rhea/11271

2. Cysteine synthase (CYSS), EC 2.5.1.47, 2.5.1.65
   O-Acetyl-L-serine + Hydrogen sulfide -> Acetate + L-Cysteine + H+  (cytosol)
   Rhea http://identifiers.org/rhea/14832

3. L-cysteine sulfinic acid desulfurase (CYSSADS), EC 4.1.1.12, 4.4.1.1
   3-Sulfino-L-alanine + 2 H+ -> L-Alanine + Sulfur dioxide  (cytosol)

4. 3-mercaptopyruvate sulfurtransferase (MCPST), EC 2.8.1.2
   Hydrogen cyanide + Mercaptopyruvate -> H+ + Pyruvate + Thiocyanate  (cytosol)
   Rhea http://identifiers.org/rhea/21743

5. Sulfate adenyltransferase (SADT2), EC 2.7.7.4
   ATP C10H12N5O13P3 + GTP C10H12N5O14P3 + H2O + Sulfate -> Adenosine 5'-phosphosulfate + GDP C10H12N5O11P2 + Phosphate + Diphosphate  (cytosol)

6. Adenylyl-sulfate kinase (ADSK), EC 2.7.1.25
   Adenosine 5'-phosphosulfate + ATP C10H12N5O13P3 -> ADP C10H12N5O10P2 + H+ + 3'-Phosphoadenylyl sulfate  (cytosol)
   Rhea http://identifiers.org/rhea/24155

7. Phosphoadenylyl-sulfate reductase (thioredoxin) (PAPSR), EC 1.8.4.8
   3'-Phosphoadenylyl sulfate + Reduced thioredoxin -> 2 H+ + Adenosine 3',5'-bisphosphate + Sulfite + Oxidized thioredoxin  (cytosol)

8. 3',5'-bisphosphate nucleotidase (BPNT), EC 3.1.3.7, 3.1.3.97
   H2O + Adenosine 3',5'-bisphosphate -> AMP C10H12N5O7P + Phosphate  (cytosol)
   Rhea http://identifiers.org/rhea/10043

9. Sulfite reductase (NADPH2) (SULR), EC 1.8.1.2
   5 H+ + 3 NADPH + Sulfite -> 3 H2O + Hydrogen sulfide + 3 NADP+  (cytosol)
   Rhea http://identifiers.org/rhea/13804

10. Phosphoadenylyl-sulfate reductase (glutaredoxin) (PAPSR2), EC 1.8.4.8
   Glutaredoxin (reduced) + 3'-Phosphoadenylyl sulfate -> Glutaredoxin (oxidized) + 2 H+ + Adenosine 3',5'-bisphosphate + Sulfite  (cytosol)

11. Serine O-acetyltransferase (SERAT), EC 2.3.1.30
   Acetyl-CoA + L-Serine <-> O-Acetyl-L-serine + CoA  (cytosol)
   Rhea http://identifiers.org/rhea/24560